One subsystem of Nostoc-punctiforme (paromita98/RECONSTRUCTION-OF-GENOME-SCALE-METABOLIC-MODEL), a genome-scale metabolic model of Nostoc punctiforme: 3 reactions.

1. Sulfur:oxygen oxidoreductase, EC 1.13.11.18
   H2O + O2 + S => H+ + Sulfite  (cytosol)

2. S-sulfanylglutathione:oxygen oxidoreductase, EC 1.13.11.18
   H2O + O2 + S-Sulfanylglutathione => 2 H+ + GSH + Sulfite  (cytosol)
   KEGG R08678; MetaNetX MNXR112193

3. R08677, EC 1.13.11.18
   H+ + GSH + S <=> S-Sulfanylglutathione  (cytosol)

Subsystem: sulfur oxidation I (aerobic)